# Nitrogen cycle - Bacteroides ovatus
KEGG pathway boa01310
Organism: Bacteroides ovatus (Prokaryotes > Bacteria > Bacteroidota > Bacteroides)
Derived from the reference map by orthology, which does not show that the pathway is active here.
Class: Pathway map

Reactions:
  Nitrite => Ammonia. Ammonia + 2 H2O + 6 Ferricytochrome c <=> Nitrite + 6 Ferrocytochrome c + 6 H+ (R05712, EC 1.7.2.2). Catalysed by nitrite reductase (cytochrome c-552): nrfA (Bovatus_01454); cytochrome c nitrite reductase small subunit: nrfH (Bovatus_01455).
